A KEGG organism pathway
Organism: Synechococcus sp. JA-2-3B'a(2-13) (Prokaryotes > Bacteria > Cyanobacteriota > Synechococcus)
Genes are placed on KEGG's reference pathway by orthology. The organism may not use every step.

Interactions and regulation (reference wiring, genes placed by orthology):
  Key: -> activation, -| inhibition, => induced expression, =| repressed expression, --- binding, -+- dissociation, ..> indirect effect, -/- lost interaction, ... state change.
  nifS/CYB_1648 [iscS] -> rhdA
  moaD/CYB_2074 [moaD]/CYB_2818 [moaD] --- CYB_2075 [moeZR]
  moaD/CYB_2074 [moaD]/CYB_2818 [moaD] -> moaE
  nifS/CYB_1648 [iscS] -> CYB_2075 [moeZR]

Genes:
  nifS (CYB_0419): cysteine desulfurase [K04487; EC 2.8.1.7]
  CYB_1648: aminotransferase, class V [K04487; EC 2.8.1.7]
  rhdA (CYB_2710): thiosulfate sulfurtransferase [K01011; EC 2.8.1.1, 2.8.1.2]
  trmU (CYB_1191): tRNA (5-methylaminomethyl-2-thiouridylate)-methyltransferase [K00566; EC 2.8.1.13]
  moaE (CYB_2203): molybdopterin converting factor, subunit 2 [K03635; EC 2.8.1.12]
  moaA (CYB_2799): molybdenum cofactor biosynthesis protein MoaA [K03639; EC 4.1.99.22]
  moaD (CYB_1444): molybdopterin converting factor, subunit 1 [K03636]
  CYB_2074: ThiS domain protein [K03636]
  CYB_2818: MoaD family protein [K03636]
  CYB_2075: putative molybdopterin biosynthesis protein MoeB [K21147; EC 2.7.7.80, 2.7.7.-, 2.8.1.11, 2.8.1.-]
  moaC (CYB_2860): molybdenum cofactor biosynthesis protein C [K03637; EC 4.6.1.17]
  CYB_2593: molybdenum cofactor biosynthesis domain protein [K03638; EC 2.7.7.75]
  thiS (CYB_2394): thiamine biosynthesis protein ThiS [K03154]

Name of this pathway: Sulfur relay system - Synechococcus sp. JA-2-3B'a(2-13)
KEGG pathway cyb04122
Class: Genetic Information Processing > Folding, sorting and degradation
